One subsystem of 867914.5 (emmamglass/PATHGENN), a genome-scale metabolic model of Staphylococcus aureus LAC: 3 reactions and 4 genes.
The model file names no subsystems; reactions are grouped by the subsystem or pathway that their identifiers have in BiGG, VMH, KEGG or MetaCyc, so a group may be only a fragment of its pathway.
The model names genes by KEGG entries, such as metz:METMT2_0819. These are probably homologs, not this organism's own genes.

reaction | equation | compartment | EC | gene rule | PMID
UDP-N-acetylmuramate:L-alanine ligase (ADP-forming) | ATP + L-Alanine + UDP-MurNAc → UDP-N-acetylmuramoyl-L-alanine + ADP + Phosphate + H+ | cytosol | 6.3.2.8 | metz:METMT2_0819 or sac:SACOL1790 | -
UDP-N-acetylmuramoyl-L-alanine:D-glutamate ligase(ADP-forming) | UDP-N-acetylmuramoyl-L-alanine + ATP + D-Glutamate → UDP-N-acetylmuramoyl-L-alanyl-D-glutamate + ADP + Phosphate + H+ | cytosol | 6.3.2.9 | sau:SA1026 | -
Glutamate Racemase | L-Glutamate ⇌ D-Glutamate | cytosol | 5.1.1.3 | sau:SA0997 | -

Genes: metz:METMT2_0819, sac:SACOL1790, sau:SA0997, sau:SA1026

Subsystem: D-Glutamine and D-glutamate metabolism